BiGGr 562_61704: Reactions with no subsystem (part 2 of 5)
Organism: Escherichia coli (genome 562.61704)
580 reactions and 254 genes.

116. Glutaredoxin reductase (__Ecoli_panGEMs__GRXR)
   Glutaredoxin (oxidized) + 2 glutathionate(1-) → Glutaredoxin (reduced) + glutathione disulfide(2-)  (cytosol)
   Genes: DLCMBDNF_02951 or DLCMBDNF_00123 or DLCMBDNF_02376

117. Ribonucleoside-diphosphate reductase (CDP) (glutaredoxin) (__Ecoli_panGEMs__RNDR3b)
   CDP(3-) + Glutaredoxin (reduced) → dCDP(3-) + Glutaredoxin (oxidized) + H2O  (cytosol)
   Genes: (DLCMBDNF_01176 and DLCMBDNF_01175 and DLCMBDNF_00123) or (DLCMBDNF_01176 and DLCMBDNF_01175 and DLCMBDNF_02951) or (DLCMBDNF_01176 and DLCMBDNF_01175 and DLCMBDNF_02376)

118. Ribonucleoside-diphosphate reductase (UDP) (glutaredoxin) (__Ecoli_panGEMs__RNDR4b)
   Glutaredoxin (reduced) + UDP(3-) → dUDP(3-) + Glutaredoxin (oxidized) + H2O  (cytosol)
   Genes: (DLCMBDNF_01176 and DLCMBDNF_01175 and DLCMBDNF_00123) or (DLCMBDNF_01176 and DLCMBDNF_01175 and DLCMBDNF_02376) or (DLCMBDNF_01176 and DLCMBDNF_01175 and DLCMBDNF_02951)

119. Phosphoadenylyl-sulfate reductase (glutaredoxin) (__Ecoli_panGEMs__PAPSR2)
   Glutaredoxin (reduced) + 3'-phosphonato-5'-adenylyl sulfate(4-) → Glutaredoxin (oxidized) + 2 hydron + adenosine 3',5'-bismonophosphate(4-) + sulfite  (cytosol)
   Genes: (DLCMBDNF_00123 and DLCMBDNF_01083) or (DLCMBDNF_02951 and DLCMBDNF_01083) or (DLCMBDNF_02376 and DLCMBDNF_01083)

120. CDP-diacylglycerol synthetase (n-C18:1) (__Ecoli_panGEMs__DASYN181)
   CTP(4-) + hydron + 1,2-dioctadec-11-enoyl-sn-glycerol 3-phosphate → CDP-1,2-dioctadec-11-enoylglycerol + diphosphate(3-)  (cytosol)
   Genes: DLCMBDNF_03897

121. CDP-Diacylglycerol pyrophostatase (n-C18:1) (__Ecoli_panGEMs__CDAPPA181)
   CDP-1,2-dioctadec-11-enoylglycerol + H2O → cytidine 5'-monophosphate(2-) + 2 hydron + 1,2-dioctadec-11-enoyl-sn-glycerol 3-phosphate  (cytosol)
   Genes: DLCMBDNF_04678

122. Phosphatidate phosphatase (n-C18:1) (__Ecoli_panGEMs__PAPA181)
   H2O + 1,2-dioctadec-11-enoyl-sn-glycerol 3-phosphate → 1,2-di-[(11Z)-octadecenoyl]glycerol + phosphate  (cytosol)
   Genes: DLCMBDNF_02756

123. Diacylglycerol kinase (n-C18:1) (__Ecoli_panGEMs__DAGK181)
   1,2-di-[(11Z)-octadecenoyl]glycerol + ATP(4-) → ADP(3-) + hydron + 1,2-dioctadec-11-enoyl-sn-glycerol 3-phosphate  (cytosol)
   Genes: DLCMBDNF_04539

124. Enoyl-[acyl-carrier-protein] reductase (NADH) (n-C14:1) (__Ecoli_panGEMs__EAR141x)
   hydron + NADH(2-) + Trans-3-cis-7-myristoleoyl-[acyl-carrier protein] → NAD(1-) + Cis-tetradec-7-enoyl-[acyl-carrier protein] (n-C14:1)  (cytosol)
   Genes: DLCMBDNF_02745

125. Fatty-acyl-ACP hydrolase (__Ecoli_panGEMs__FA141ACPHi)
   H2O + Cis-tetradec-7-enoyl-[acyl-carrier protein] (n-C14:1) → Acyl carrier protein + hydron + myristoleate  (cytosol)
   Genes: DLCMBDNF_03649

126. Enoyl-[acyl-carrier-protein] reductase (NADPH) (n-C18:1) (__Ecoli_panGEMs__EAR181y)
   hydron + NADPH(4-) + Trans-3-cis-11-vacceoyl-[acyl-carrier protein] → NADP(3-) + Cis-octadec-11-enoyl-[acyl-carrier protein] (n-C18:1)  (cytosol)
   Genes: DLCMBDNF_02745

127. 3-oxoacyl-[acyl-carrier-protein] reductase (n-C14:0) (__Ecoli_panGEMs__3OAR140)
   3-Oxotetradecanoyl-[acyl-carrier protein] + hydron + NADPH(4-) ⇌ (R)-3-Hydroxytetradecanoyl-[acyl-carrier protein] + NADP(3-)  (cytosol)
   Genes: DLCMBDNF_02923

128. UDP-3-O-(3-hydroxymyristoyl)glucosamine acyltransferase (__Ecoli_panGEMs__U23GAAT)
   (R)-3-Hydroxytetradecanoyl-[acyl-carrier protein] + UDP-3-O-[(3R)-3-hydroxytetradecanoyl]-alpha-D-glucosamine(1-) → Acyl carrier protein + hydron + UDP-2,3-bis(3-hydroxytetradecanoyl)glucosamine  (cytosol)
   Genes: DLCMBDNF_03893

129. UDP-sugar hydrolase (__Ecoli_panGEMs__USHD)
   H2O + UDP-2,3-bis(3-hydroxytetradecanoyl)glucosamine → 2 hydron + lipid X(2-) + uridine 5'-monophosphate(2-)  (cytosol)
   Genes: DLCMBDNF_03526

130. CDP-diacylglycerol synthetase (n-C14:0) (__Ecoli_panGEMs__DASYN140)
   CTP(4-) + hydron + 1,2-dimyrsitoylphosphatidate(2-) → CDP-1,2-ditetradecanoylglycerol + diphosphate(3-)  (cytosol)
   Genes: DLCMBDNF_03897

131. Phosphatidylserine syntase (n-C14:0) (__Ecoli_panGEMs__PSSA140)
   CDP-1,2-ditetradecanoylglycerol + L-serine → cytidine 5'-monophosphate(2-) + hydron + Phosphatidylserine (ditetradecanoyl, n-C14:0)  (cytosol)
   Genes: DLCMBDNF_01234

132. Phosphatidylserine decarboxylase (n-C14:0) (__Ecoli_panGEMs__PSD140)
   hydron + Phosphatidylserine (ditetradecanoyl, n-C14:0) → CO2 + Phosphatidylethanolamine (ditetradecanoyl, n-C14:0)  (cytosol)
   Genes: DLCMBDNF_04355

133. CDP-diacylglycerol synthetase (n-C18:0) (__Ecoli_panGEMs__DASYN180)
   CTP(4-) + hydron + 1,2-dioctadecanoyl-sn-glycerol 3-phosphate → CDP-1,2-dioctadecanoylglycerol + diphosphate(3-)  (cytosol)
   Genes: DLCMBDNF_03897

134. Phosphatidylglycerol synthase (n-C18:0) (__Ecoli_panGEMs__PGSA180)
   CDP-1,2-dioctadecanoylglycerol + sn-glycerol 3-phosphate(2-) → cytidine 5'-monophosphate(2-) + hydron + Phosphatidylglycerophosphate (dioctadecanoyl, n-C18:0)  (cytosol)
   Genes: DLCMBDNF_02086

135. Phosphatidylglycerol phosphate phosphatase (n-C18:0) (__Ecoli_panGEMs__PGPP180)
   H2O + Phosphatidylglycerophosphate (dioctadecanoyl, n-C18:0) → Phosphatidylglycerol (dioctadecanoyl, n-C18:0) + phosphate  (cytosol)
   Genes: DLCMBDNF_03635 or DLCMBDNF_02756

136. Lysophospholipase L2 (acyltransferase, 2-acyl-glycerophosphoglycerol, n-C18:0) (__Ecoli_panGEMs__LPLIPAL2ATG180)
   2-Acyl-sn-glycero-3-phosphoglycerol (n-C18:0) + Phosphatidylglycerol (dioctadecanoyl, n-C18:0) → Acyl phosphatidylglycerol (n-C18:0) + sn-glycero-3-phosphoglycerol(1-)  (cytosol)
   Genes: DLCMBDNF_04775

137. Lysophospholipase L2 (acyltransferase, 2-acyl-glycerophosphoethanolamine, n-C18:0) (__Ecoli_panGEMs__LPLIPAL2ATE180)
   2-octadecanoyl-sn-glycero-3-phosphoethanolamine + Phosphatidylglycerol (dioctadecanoyl, n-C18:0) → Acyl phosphatidylglycerol (n-C18:0) + glycerophosphatidylethanolamine  (cytosol)
   Genes: DLCMBDNF_04775

138. CDP-diacylglycerol synthetase (n-C14:1) (__Ecoli_panGEMs__DASYN141)
   CTP(4-) + hydron + 1,2-ditetradec-7-enoyl-sn-glycerol 3-phosphate → CDP-1,2-ditetradec-7-enoylglycerol + diphosphate(3-)  (cytosol)
   Genes: DLCMBDNF_03897

139. CDP-Diacylglycerol pyrophostatase (n-C14:1) (__Ecoli_panGEMs__CDAPPA141)
   CDP-1,2-ditetradec-7-enoylglycerol + H2O → cytidine 5'-monophosphate(2-) + 2 hydron + 1,2-ditetradec-7-enoyl-sn-glycerol 3-phosphate  (cytosol)
   Genes: DLCMBDNF_04678

140. Phosphatidate phosphatase (n-C14:1) (__Ecoli_panGEMs__PAPA141)
   H2O + 1,2-ditetradec-7-enoyl-sn-glycerol 3-phosphate → 1,2-di-(7Z-tetradecenoyl)-sn-glycerol + phosphate  (cytosol)
   Genes: DLCMBDNF_02756

141. Diacylglycerol kinase (n-C14:1) (__Ecoli_panGEMs__DAGK141)
   1,2-di-(7Z-tetradecenoyl)-sn-glycerol + ATP(4-) → ADP(3-) + hydron + 1,2-ditetradec-7-enoyl-sn-glycerol 3-phosphate  (cytosol)
   Genes: DLCMBDNF_04539

142. Enoyl-[acyl-carrier-protein] reductase (NADH) (n-C18:0) (__Ecoli_panGEMs__EAR180x)
   hydron + NADH(2-) + Trans-octadec-2-enoyl-[acyl-carrier protein] → NAD(1-) + Octadecanoyl-ACP (n-C18:0ACP)  (cytosol)
   Genes: DLCMBDNF_02745

143. Acyl-(acyl carrier protein):phosphate acyltransferase (C18:0) (__Ecoli_panGEMs__ACPPAT180)
   hydron + Octadecanoyl-ACP (n-C18:0ACP) + phosphate → Acyl carrier protein + Octadecanoyl-phosphate (n-C18:0)  (cytosol)
   Genes: DLCMBDNF_02922 and DLCMBDNF_02926

144. Acyl-phosphate:glycerol-3-phosphate acyltransferase (C18:0) (__Ecoli_panGEMs__APG3PAT180)
   sn-glycerol 3-phosphate(2-) + Octadecanoyl-phosphate (n-C18:0) → 1-stearoyl-sn-glycero-3-phosphate(2-) + hydron + phosphate  (cytosol)
   Genes: DLCMBDNF_00702

145. Enoyl-[acyl-carrier-protein] reductase (NADPH) (n-C18:0) (__Ecoli_panGEMs__EAR180y)
   hydron + NADPH(4-) + Trans-octadec-2-enoyl-[acyl-carrier protein] → NADP(3-) + Octadecanoyl-ACP (n-C18:0ACP)  (cytosol)
   Genes: DLCMBDNF_02745

146. 3-oxoacyl-[acyl-carrier-protein] reductase (n-C16:0) (__Ecoli_panGEMs__3OAR160)
   3-Oxohexadecanoyl-[acyl-carrier protein] + hydron + NADPH(4-) ⇌ R-3-hydroxypalmitoyl-[acyl-carrier protein] + NADP(3-)  (cytosol)
   Genes: DLCMBDNF_02923

147. 3-hydroxyacyl-[acyl-carrier-protein] dehydratase (n-C16:0) (__Ecoli_panGEMs__3HAD160)
   R-3-hydroxypalmitoyl-[acyl-carrier protein] → H2O + Trans-Hexadec-2-enoyl-[acyl-carrier protein]  (cytosol)
   Genes: DLCMBDNF_03083 or DLCMBDNF_03892

148. Enoyl-[acyl-carrier-protein] reductase (NADPH) (n-C16:0) (__Ecoli_panGEMs__EAR160y)
   hydron + NADPH(4-) + Trans-Hexadec-2-enoyl-[acyl-carrier protein] → NADP(3-) + Palmitoyl-ACP (n-C16:0ACP)  (cytosol)
   Genes: DLCMBDNF_02745

149. 3-oxoacyl-[acyl-carrier-protein] synthase (n-C18:0) (__Ecoli_panGEMs__3OAS180)
   hydron + Malonyl-[acyl-carrier protein] + Palmitoyl-ACP (n-C16:0ACP) → 3-Oxooctadecanoyl-[acyl-carrier protein] + Acyl carrier protein + CO2  (cytosol)
   Genes: DLCMBDNF_02921 or DLCMBDNF_01532

150. 3-oxoacyl-[acyl-carrier-protein] reductase (n-C18:0) (__Ecoli_panGEMs__3OAR180)
   3-Oxooctadecanoyl-[acyl-carrier protein] + hydron + NADPH(4-) ⇌ (R)-3-Hydroxyoctadecanoyl-[acyl-carrier protein] + NADP(3-)  (cytosol)
   Genes: DLCMBDNF_02923

151. 3-hydroxyacyl-[acyl-carrier-protein] dehydratase (n-C18:0) (__Ecoli_panGEMs__3HAD180)
   (R)-3-Hydroxyoctadecanoyl-[acyl-carrier protein] → H2O + Trans-octadec-2-enoyl-[acyl-carrier protein]  (cytosol)
   Genes: DLCMBDNF_03083 or DLCMBDNF_03892

152. Biomass reaction (__Ecoli_panGEMs__BIOMASS_Ec_iML1515_core_75p37M)
   0.000223 (6R)-10-formyltetrahydrofolate(2-) [cytosol] + 2.6e-05 di-mu-sulfido-diiron(2+) [cytosol] + 0.000223 3-(all-trans-octaprenyl)benzene-1,2-diol [cytosol] + 0.00026 tetra-mu3-sulfido-tetrairon(2+) [cytosol] + 0.513689 L-alanine [cytosol] + 0.000223 (S)-S-adenosyl-L-methionine [cytosol] + 0.295792 L-argininium(1+) [cytosol] + 0.241055 L-asparagine [cytosol] + 0.241055 L-aspartate(1-) [cytosol] + 75.5522 ATP(4-) [cytosol] + 2e-06 biotinate [cytosol] + 0.005205 calcium(2+) [cytosol] + 0.005205 chloride [cytosol] + 0.000576 coenzyme A(4-) [cytosol] + 2.5e-05 cobalt(2+) [cytosol] + 0.133508 CTP(4-) [cytosol] + 0.000709 copper(2+) [cytosol] + 0.09158 L-cysteine zwitterion [cytosol] + 0.026166 dATP(4-) [cytosol] + 0.027017 dCTP(4-) [cytosol] + 0.027017 dGTP(4-) [cytosol] + 0.026166 dTTP(4-) [cytosol] + 0.000223 FAD [cytosol] + 0.006715 iron(2+) [cytosol] + 0.007808 iron(3+) [cytosol] + 0.26316 L-glutamine [cytosol] + 0.26316 L-glutamate(1-) [cytosol] + 0.612638 glycine [cytosol] + 0.215096 GTP(4-) [cytosol] + 70.0288 H2O [cytosol] + 0.094738 L-histidine zwitterion [cytosol] + 0.290529 L-isoleucine zwitterion [cytosol] + 0.195193 potassium(1+) [cytosol] + 0.019456 (KDO)2-lipid IVA(6-) [extracellular space] + 0.450531 L-leucine zwitterion [cytosol] + 0.343161 L-lysinium(1+) [cytosol] + 0.153686 L-methionine [cytosol] + 0.008675 magnesium(2+) [cytosol] + 0.000223 (6R)-5,10-methylenetetrahydrofolate(2-) [cytosol] + 0.000691 manganese(2+) [cytosol] + 7e-06 molybdate [cytosol] + 0.013894 Two disacharide linked murein units, pentapeptide crosslinked tetrapeptide (A2pm->D-ala) (middle of chain) [periplasm] + 0.001831 NAD(1-) [cytosol] + 0.000447 NADP(3-) [cytosol] + 0.013013 ammonium [cytosol] + 0.000323 nickel(2+) [cytosol] + 0.063814 1,2-dihexadecanoyl-sn-glycero-3-phosphoethanolamine zwitterion [periplasm] + 0.075214 Phosphatidylethanolamine (dihexadec-9enoyl, n-C16:1) [periplasm] + 0.185265 L-phenylalanine zwitterion [cytosol] + 0.000223 ferroheme b(2-) [cytosol] + 0.221055 L-proline [cytosol] + 0.000223 pyridoxal 5'-phosphate(2-) [cytosol] + 0.000223 riboflavin [cytosol] + 0.215792 L-serine [cytosol] + 0.000223 siroheme(8-) [cytosol] + 0.004338 sulfate [cytosol] + 9.8e-05 succinyl-CoA(5-) [cytosol] + 0.000223 (6S)-5,6,7,8-tetrahydrofolate(2-) [cytosol] + 0.000223 thiamine(1+) diphosphate(3-) [cytosol] + 0.253687 L-threonine zwitterion [cytosol] + 0.056843 L-tryptophan zwitterion [cytosol] + 0.137896 L-tyrosine [cytosol] + 5.5e-05 ditrans,polycis-undecaprenyl diphosphate(3-) [cytosol] + 0.144104 UTP(4-) [cytosol] + 0.423162 L-valine zwitterion [cytosol] + 0.000341 zinc(2+) [cytosol] → 75.3772 ADP(3-) [cytosol] + 75.3772 hydron [cytosol] + 75.3732 phosphate [cytosol] + 0.773903 diphosphate(3-) [cytosol]

153. Phosphatidylserine decarboxylase (n-C16:0) (__Ecoli_panGEMs__PSD160)
   hydron + Phosphatidylserine (dihexadecanoyl, n-C16:0) → CO2 + 1,2-dihexadecanoyl-sn-glycero-3-phosphoethanolamine zwitterion  (cytosol)
   Genes: DLCMBDNF_04355

154. Phosphatidylserine decarboxylase (n-C16:1) (__Ecoli_panGEMs__PSD161)
   hydron + Phosphatidylserine (dihexadec-9-enoyl, n-C16:1) → CO2 + Phosphatidylethanolamine (dihexadec-9enoyl, n-C16:1)  (cytosol)
   Genes: DLCMBDNF_04355

155. Cyclopropane fatty acid synthase (Phosphatidylethanolamine, n-C16:0) (__Ecoli_panGEMs__CFAS160E)
   2 (S)-S-adenosyl-L-methionine + Phosphatidylethanolamine (dihexadec-9enoyl, n-C16:1) → 2 S-adenosyl-L-homocysteine zwitterion + Cyclopropane phosphatidylethanolamine (dihexadec-9,10-cyclo-anoyl, n-C16:0 cyclo) + 2 hydron  (cytosol)
   Genes: DLCMBDNF_02368

156. S-adenosyl-L-methionine:adenine in DNA N6-methyltransferase (__Ecoli_panGEMs__R02961)
   Ecoli_panGEMs__C00821 + (S)-S-adenosyl-L-methionine ⇌ Ecoli_panGEMs__C03391 + S-adenosyl-L-homocysteine zwitterion  (cytosol)
   Genes: DLCMBDNF_02106

157. Phosphatidylserine decarboxylase (n-C18:0) (__Ecoli_panGEMs__PSD180)
   hydron + Phosphatidylserine (dioctadecanoyl, n-C18:0) → CO2 + 1,2-distearoylphosphatidylethanolamine zwitterion  (cytosol)
   Genes: DLCMBDNF_04355

158. FAD reductase (__Ecoli_panGEMs__FADRx2)
   FAD + hydron + NADPH(4-) → FADH2(2-) + NADP(3-)  (cytosol)
   Genes: DLCMBDNF_01081 and DLCMBDNF_01082

159. Fe-enterobactin reduction (Fe(III)-unloading) (__Ecoli_panGEMs__FEENTERR1)
   FADH2(2-) + 2 Fe-enterobactin → 2 enterobactin + FAD + 2 iron(2+) + 2 hydron  (cytosol)

160. SUF [2Fe-2S] Synthesis (__Ecoli_panGEMs__S2FE2SS)
   ATP(4-) + FADH2(2-) + 2 iron(2+) + H2O + SufBCD scaffold complex + 2 SufSE with bound sulfur → ADP(3-) + FAD + 7 hydron + phosphate + SufBCD with bound [2Fe-2S] cluster + 2 SufSE sulfur acceptor complex  (cytosol)
   Genes: DLCMBDNF_02349 and DLCMBDNF_02346 and DLCMBDNF_02348 and DLCMBDNF_02347 and DLCMBDNF_02350

161. SUF [2Fe-2S] Transfer (__Ecoli_panGEMs__S2FE2ST)
   4 hydron + SufBCD with bound [2Fe-2S] cluster → di-mu-sulfido-diiron(2+) + SufBCD scaffold complex  (cytosol)
   Genes: DLCMBDNF_02347 and DLCMBDNF_02348 and DLCMBDNF_02345 and DLCMBDNF_02346

162. Biotin synthase (__Ecoli_panGEMs__BTS5)
   di-mu-sulfido-diiron(2+) + (S)-S-adenosyl-L-methionine + (4R,5S)-dethiobiotin(1-) → [2Fe-1S] desulfurated iron-sulfur cluster + biotinate + 5'-deoxyadenosine + hydron + L-methionine  (cytosol)
   Genes: DLCMBDNF_03298

163. SUF [2Fe-2S] regeneration (__Ecoli_panGEMs__S2FE2SR)
   [2Fe-1S] desulfurated iron-sulfur cluster + ATP(4-) + H2O + SufBCD scaffold complex + SufSE with bound sulfur → ADP(3-) + 5 hydron + phosphate + SufBCD with bound [2Fe-2S] cluster + SufSE sulfur acceptor complex  (cytosol)
   Genes: DLCMBDNF_02349 and DLCMBDNF_02350 and DLCMBDNF_02347 and DLCMBDNF_02348 and DLCMBDNF_02346

164. SUF [2Fe-2S] Synthesis II (__Ecoli_panGEMs__S2FE2SS2)
   ATP(4-) + FADH2(2-) + 2 iron(2+) + H2O + SufBCD with bound [2Fe-2S] cluster + 2 SufSE with bound sulfur → ADP(3-) + FAD + 7 hydron + phosphate + SufBCD with two bound [2Fe-2S] clusters + 2 SufSE sulfur acceptor complex  (cytosol)
   Genes: DLCMBDNF_02349 and DLCMBDNF_02346 and DLCMBDNF_02348 and DLCMBDNF_02347 and DLCMBDNF_02350

165. SUF [4Fe-4S] Reduction (__Ecoli_panGEMs__S4FE4SR)
   FADH2(2-) + 2 hydron + SufBCD with two bound [2Fe-2S] clusters → FAD + SufBCD with bound [4Fe-4S] cluster  (cytosol)
   Genes: DLCMBDNF_02347 and DLCMBDNF_02348 and DLCMBDNF_02346

166. SUF [4Fe-4S] Transfer (__Ecoli_panGEMs__S4FE4ST)
   4 hydron + SufBCD with bound [4Fe-4S] cluster → tetra-mu3-sulfido-tetrairon(2+) + SufBCD scaffold complex  (cytosol)
   Genes: DLCMBDNF_02347 and DLCMBDNF_02348 and DLCMBDNF_02345 and DLCMBDNF_02346

167. Lipoate synthase (__Ecoli_panGEMs__LIPOS)
   tetra-mu3-sulfido-tetrairon(2+) + 2 (S)-S-adenosyl-L-methionine + hydron + NAD(1-) + Octanoate (protein bound) → di-mu-sulfido-diiron(2+) + 2 5'-deoxyadenosine + 2 iron(2+) + Lipoate (protein bound) + 2 L-methionine + NADH(2-)  (cytosol)
   Genes: DLCMBDNF_03442

168. ISC [2Fe-2S] Synthesis (__Ecoli_panGEMs__I2FE2SS)
   FADH2(2-) + 2 iron(2+) + 2 IscS with bound sulfur + IscU scaffold protein → FAD + 6 hydron + 2 IscS sulfur acceptor protein + IscU with bound [2Fe-2S] cluster  (cytosol)
   Genes: DLCMBDNF_01289 and DLCMBDNF_01290

169. ISC Cysteine desulfuration (__Ecoli_panGEMs__ICYSDS)
   L-cysteine zwitterion + IscS sulfur acceptor protein → L-alanine + IscS with bound sulfur  (cytosol)
   Genes: DLCMBDNF_01289

170. MoaD sulfuration (nadh, assumed) (__Ecoli_panGEMs__MOADSUx)
   IscS with bound sulfur + MoaD Protein with bound AMP + NADH(2-) → adenosine 5'-monophosphate(2-) + IscS sulfur acceptor protein + MoaD Protein with thiocarboxylate + NAD(1-)  (cytosol)
   Genes: DLCMBDNF_03289 and DLCMBDNF_01289

171. Molybdopterin synthase (__Ecoli_panGEMs__MPTS)
   Cyclic pyranopterin monophosphate + copper(2+) + 2 MoaD Protein with thiocarboxylate → 5 hydron + 2 MoaD Protein with carboxylate + Molybdopterin  (cytosol)
   Genes: DLCMBDNF_03288 and DLCMBDNF_03289

172. Molybdopterin synthase sulfurylase (__Ecoli_panGEMs__MPTSS)
   ATP(4-) + hydron + MoaD Protein with carboxylate → MoaD Protein with bound AMP + diphosphate(3-)  (cytosol)
   Genes: DLCMBDNF_03244

173. Molybdopterin adenylyltransferase (__Ecoli_panGEMs__MPTAT)
   ATP(4-) + hydron + Molybdopterin → Adenylated molybdopterin + diphosphate(3-)  (cytosol)
   Genes: DLCMBDNF_04055

174. Bis-molybdenum cofactor synthase (__Ecoli_panGEMs__BMOCOS)
   Molybdenum cofactor + Adenylated molybdopterin → adenosine 5'-monophosphate(2-) + Bis-molybdenum cofactor + copper(2+)  (cytosol)
   Genes: DLCMBDNF_03243

175. Bis-molybdopterin guanine dinucleotide synthase (single GDP) (__Ecoli_panGEMs__BMOGDS1)
   Bis-molybdenum cofactor + GTP(4-) + hydron → Bis-molybdopterin mono-guanine dinucleotide + diphosphate(3-)  (cytosol)
   Genes: DLCMBDNF_04745 or (DLCMBDNF_04745 and DLCMBDNF_04746)

176. Bis-molybdopterin guanine dinucleotide synthase (__Ecoli_panGEMs__BMOGDS2)
   Bis-molybdopterin mono-guanine dinucleotide + GTP(4-) + hydron → Bis-molybdopterin guanine dinucleotide + diphosphate(3-)  (cytosol)
   Genes: (DLCMBDNF_04745 and DLCMBDNF_04746) or DLCMBDNF_04745

177. Tungsten bispterin cofactor synthase (__Ecoli_panGEMs__BWCOS)
   Adenylated molybdopterin + Tungsten binding cofactor → adenosine 5'-monophosphate(2-) + Tungsten bispterin cofactor + copper(2+)  (cytosol)
   Genes: DLCMBDNF_03243

178. Tungsten bispterin guanine dinucleotide synthase (single GDP) (__Ecoli_panGEMs__BWCOGDS1)
   Tungsten bispterin cofactor + GTP(4-) + hydron → Tungsten bispterin cofactor mono-guanine dinucleotide + diphosphate(3-)  (cytosol)
   Genes: (DLCMBDNF_04745 and DLCMBDNF_04746) or DLCMBDNF_04745

179. Tungsten bispterin guanine dinucleotide synthase (__Ecoli_panGEMs__BWCOGDS2)
   Tungsten bispterin cofactor mono-guanine dinucleotide + GTP(4-) + hydron → Tungsten bispterin cofactor guanine dinucleotide + diphosphate(3-)  (cytosol)
   Genes: (DLCMBDNF_04745 and DLCMBDNF_04746) or DLCMBDNF_04745

180. Tungsten pterin cofactor synthase (__Ecoli_panGEMs__WCOS)
   2 hydron + Adenylated molybdopterin + tungstate → adenosine 5'-monophosphate(2-) + copper(2+) + H2O + Tungsten binding cofactor  (cytosol)
   Genes: DLCMBDNF_03243

181. Molybdenum cofactor synthase (__Ecoli_panGEMs__MOCOS)
   2 hydron + molybdate + Adenylated molybdopterin → adenosine 5'-monophosphate(2-) + copper(2+) + H2O + Molybdenum cofactor  (cytosol)
   Genes: DLCMBDNF_03243

182. Molybdopterin guanine dinucleotide synthase (__Ecoli_panGEMs__MOGDS)
   GTP(4-) + hydron + Molybdenum cofactor → Molybdopterin guanine dinucleotide + diphosphate(3-)  (cytosol)
   Genes: (DLCMBDNF_04745 and DLCMBDNF_04746) or DLCMBDNF_04745

183. Molybdopterin cytidine dinucleotide synthase (__Ecoli_panGEMs__MOCDS)
   CTP(4-) + hydron + Molybdenum cofactor → Molybdopterin cytosine dinucleotide + diphosphate(3-)  (cytosol)
   Genes: DLCMBDNF_00956

184. Enoyl-[acyl-carrier-protein] reductase (NADH) (n-C14:0) (__Ecoli_panGEMs__EAR140x)
   hydron + NADH(2-) + Trans-Tetradec-2-enoyl-[acyl-carrier protein] → Myristoyl-ACP (n-C14:0ACP) + NAD(1-)  (cytosol)
   Genes: DLCMBDNF_02745

185. Endotoxin Synthesis (myristoyl transferase) (__Ecoli_panGEMs__EDTXS4)
   KDO(2)-lipid IV(A) with palmitoleoyl + Myristoyl-ACP (n-C14:0ACP) → Acyl carrier protein + Cold adapted KDO(2)-lipid (A)  (cytosol)
   Genes: DLCMBDNF_02165

186. Glycerol-3-phosphate acyltransferase (C14:0) (__Ecoli_panGEMs__G3PAT140)
   sn-glycerol 3-phosphate(2-) + Myristoyl-ACP (n-C14:0ACP) → 1-tetradecanoyl-sn-glycerol 3-phosphate + Acyl carrier protein  (cytosol)
   Genes: DLCMBDNF_02922 and DLCMBDNF_04540

187. 1-tetradecanoyl-sn-glycerol 3-phosphate O-acyltransferase (n-C14:0) (__Ecoli_panGEMs__AGPAT140)
   1-tetradecanoyl-sn-glycerol 3-phosphate + Myristoyl-ACP (n-C14:0ACP) → Acyl carrier protein + 1,2-dimyrsitoylphosphatidate(2-)  (cytosol)
   Genes: DLCMBDNF_00739

188. 3-oxoacyl-[acyl-carrier-protein] synthase (n-C16:0) (__Ecoli_panGEMs__3OAS160)
   hydron + Malonyl-[acyl-carrier protein] + Myristoyl-ACP (n-C14:0ACP) → 3-Oxohexadecanoyl-[acyl-carrier protein] + Acyl carrier protein + CO2  (cytosol)
   Genes: DLCMBDNF_01532 or DLCMBDNF_02921

189. Fatty-acyl-ACP hydrolase (__Ecoli_panGEMs__FA140ACPHi)
   H2O + Myristoyl-ACP (n-C14:0ACP) → Acyl carrier protein + hydron + tetradecanoate  (cytosol)
   Genes: DLCMBDNF_03649

190. Enoyl-[acyl-carrier-protein] reductase (NADPH) (n-C16:1) (__Ecoli_panGEMs__EAR161y)
   hydron + NADPH(4-) + Trans-3-cis-9-palmitoleoyl-[acyl-carrier protein] → Cis-hexadec-9-enoyl-[acyl-carrier protein] (n-C16:1) + NADP(3-)  (cytosol)
   Genes: DLCMBDNF_02745

191. Glycerol-3-phosphate acyltransferase (C16:1) (__Ecoli_panGEMs__G3PAT161)
   sn-glycerol 3-phosphate(2-) + Cis-hexadec-9-enoyl-[acyl-carrier protein] (n-C16:1) → 1-hexadec-9-enoyl-sn-glycerol 3-phosphate + Acyl carrier protein  (cytosol)
   Genes: DLCMBDNF_02922 and DLCMBDNF_04540

192. 1-hexadec-7-enoyl-sn-glycerol 3-phosphate O-acyltransferase (n-C16:1) (__Ecoli_panGEMs__AGPAT161)
   1-hexadec-9-enoyl-sn-glycerol 3-phosphate + Cis-hexadec-9-enoyl-[acyl-carrier protein] (n-C16:1) → Acyl carrier protein + 1,2-dihexadec-9-enoyl-sn-glycerol 3-phosphate  (cytosol)
   Genes: DLCMBDNF_00739

193. Fatty-acyl-ACP hydrolase (__Ecoli_panGEMs__FA161ACPHi)
   H2O + Cis-hexadec-9-enoyl-[acyl-carrier protein] (n-C16:1) → Acyl carrier protein + hydron + palmitoleate  (cytosol)
   Genes: DLCMBDNF_03649

194. 3-oxoacyl-[acyl-carrier-protein] synthase (n-C14:0) (__Ecoli_panGEMs__3OAS140)
   Dodecanoyl-ACP (n-C12:0ACP) + hydron + Malonyl-[acyl-carrier protein] → 3-Oxotetradecanoyl-[acyl-carrier protein] + Acyl carrier protein + CO2  (cytosol)
   Genes: DLCMBDNF_01532 or DLCMBDNF_02921

195. Enoyl-[acyl-carrier-protein] reductase (NADPH) (n-C10:0) (__Ecoli_panGEMs__EAR100y)
   hydron + NADPH(4-) + Trans-Dec-2-enoyl-[acyl-carrier protein] → Decanoyl-ACP (n-C10:0ACP) + NADP(3-)  (cytosol)
   Genes: DLCMBDNF_02745

196. Fatty-acyl-ACP hydrolase (__Ecoli_panGEMs__FA100ACPHi)
   Decanoyl-ACP (n-C10:0ACP) + H2O → Acyl carrier protein + decanoate + hydron  (cytosol)
   Genes: DLCMBDNF_03649

197. Enoyl-[acyl-carrier-protein] reductase (NADH) (n-C12:1) (__Ecoli_panGEMs__EAR121x)
   hydron + NADH(2-) + Trans-3-cis-5-dodecenoyl-[acyl-carrier protein] → Cis-dodec-5-enoyl-[acyl-carrier protein] (n-C12:1) + NAD(1-)  (cytosol)
   Genes: DLCMBDNF_02745

198. Sirohydrochlorin dehydrogenase (NAD) (__Ecoli_panGEMs__SHCHD2)
   precorrin-2(7-) + NAD(1-) → hydron + NADH(2-) + Sirohydrochlorin  (cytosol)
   Genes: DLCMBDNF_00409

199. Phosphatidylserine decarboxylase (n-C14:1) (__Ecoli_panGEMs__PSD141)
   hydron + Phosphatidylserine (ditetradec-7-enoyl, n-C14:1) → CO2 + Phosphatidylethanolamine (ditetradec-7-enoyl, n-C14:1)  (cytosol)
   Genes: DLCMBDNF_04355

200. Enoyl-[acyl-carrier-protein] reductase (NADH) (n-C10:0) (__Ecoli_panGEMs__EAR100x)
   hydron + NADH(2-) + Trans-Dec-2-enoyl-[acyl-carrier protein] → Decanoyl-ACP (n-C10:0ACP) + NAD(1-)  (cytosol)
   Genes: DLCMBDNF_02745

201. 4-amino-2-methyl-5-phosphomethylpyrimidine synthetase (__Ecoli_panGEMs__AMPMS2)
   5-amino-1-(5-phospho-D-ribosyl)imidazole + H2O + NAD(1-) → 4-amino-2-methyl-5-phosphonatooxymethylpyrimidine(2-) + 2 formate + 3 hydron + NADH(2-)  (cytosol)
   Genes: DLCMBDNF_04597

202. Enoyl-[acyl-carrier-protein] reductase (NADH) (n-C12:0) (__Ecoli_panGEMs__EAR120x)
   hydron + NADH(2-) + Trans-Dodec-2-enoyl-[acyl-carrier protein] → Dodecanoyl-ACP (n-C12:0ACP) + NAD(1-)  (cytosol)
   Genes: DLCMBDNF_02745

203. Glycerol-3-phosphate acyltransferase (C12:0) (__Ecoli_panGEMs__G3PAT120)
   Dodecanoyl-ACP (n-C12:0ACP) + sn-glycerol 3-phosphate(2-) → 1-lauroyl-sn-glycerol 3-phosphate(2-) + Acyl carrier protein  (cytosol)
   Genes: DLCMBDNF_02922 and DLCMBDNF_04540

204. Fatty-acyl-ACP hydrolase (__Ecoli_panGEMs__FA120ACPHi)
   Dodecanoyl-ACP (n-C12:0ACP) + H2O → Acyl carrier protein + dodecanoate + hydron  (cytosol)
   Genes: DLCMBDNF_03649

205. 2-acyl-glycerophospho-ethanolamine acyltransferase (n-C12:0) (__Ecoli_panGEMs__2AGPEAT120)
   2-Acyl-sn-glycero-3-phosphoethanolamine (n-C12:0) + ATP(4-) + dodecanoate → adenosine 5'-monophosphate(2-) + Phosphatidylethanolamine (didodecanoyl, n-C12:0) + diphosphate(3-)  (cytosol)
   Genes: DLCMBDNF_01008

206. 2-acyl-glycerophospho-glycerol acyltransferase (n-C12:0) (__Ecoli_panGEMs__2AGPGAT120)
   2-Acyl-sn-glycero-3-phosphoglycerol (n-C12:0) + ATP(4-) + dodecanoate → adenosine 5'-monophosphate(2-) + Phosphatidylglycerol (didodecanoyl, n-C12:0) + diphosphate(3-)  (cytosol)
   Genes: DLCMBDNF_01008

207. Enoyl-[acyl-carrier-protein] reductase (NADH) (n-C16:0) (__Ecoli_panGEMs__EAR160x)
   hydron + NADH(2-) + Trans-Hexadec-2-enoyl-[acyl-carrier protein] → NAD(1-) + Palmitoyl-ACP (n-C16:0ACP)  (cytosol)
   Genes: DLCMBDNF_02745

208. Fatty-acyl-ACP hydrolase (__Ecoli_panGEMs__FA160ACPHi)
   H2O + Palmitoyl-ACP (n-C16:0ACP) → Acyl carrier protein + hydron + hexadecanoate  (cytosol)
   Genes: DLCMBDNF_03649

209. Enoyl-[acyl-carrier-protein] reductase (NADPH) (n-C14:0) (__Ecoli_panGEMs__EAR140y)
   hydron + NADPH(4-) + Trans-Tetradec-2-enoyl-[acyl-carrier protein] → Myristoyl-ACP (n-C14:0ACP) + NADP(3-)  (cytosol)
   Genes: DLCMBDNF_02745

210. Acyl-(acyl carrier protein):phosphate acyltransferase (C14:0) (__Ecoli_panGEMs__ACPPAT140)
   hydron + Myristoyl-ACP (n-C14:0ACP) + phosphate → Acyl carrier protein + Tetradecanoyl-phosphate (n-C14:0)  (cytosol)
   Genes: DLCMBDNF_02922 and DLCMBDNF_02926

211. Acyl-phosphate:glycerol-3-phosphate acyltransferase (C14:0) (__Ecoli_panGEMs__APG3PAT140)
   sn-glycerol 3-phosphate(2-) + Tetradecanoyl-phosphate (n-C14:0) → 1-tetradecanoyl-sn-glycerol 3-phosphate + hydron + phosphate  (cytosol)
   Genes: DLCMBDNF_00702

212. Phosphatidylserine decarboxylase (n-C12:0) (__Ecoli_panGEMs__PSD120)
   hydron + Phosphatidylserine (didodecanoyl, n-C12:0) → CO2 + Phosphatidylethanolamine (didodecanoyl, n-C12:0)  (cytosol)
   Genes: DLCMBDNF_04355

213. Enoyl-[acyl-carrier-protein] reductase (NADH) (n-C4:0) (__Ecoli_panGEMs__EAR40x)
   But-2-enoyl-[acyl-carrier protein] + hydron + NADH(2-) → Butyryl-ACP (n-C4:0ACP) + NAD(1-)  (cytosol)
   Genes: DLCMBDNF_02745

214. Gamma-hydroxybutyrate dehydrogenase (NADH) (__Ecoli_panGEMs__GHBDHx)
   hydron + NADH(2-) + 4-oxobutanoate ⇌ Gamma-hydroxybutyrate + NAD(1-)  (cytosol)
   Genes: DLCMBDNF_04719

215. glyceraldehyde-3-phosphate dehydrogenase (GAPD:2)
   glyceraldehyde 3-phosphate(2-) + NAD(1-) + phosphate ⇌ 3-phosphonato-D-glyceroyl phosphate(4-) + hydron + NADH(2-)  (cytosol)
   Genes: DLCMBDNF_02650

216. Phosphatidylserine decarboxylase (n-C18:1) (__Ecoli_panGEMs__PSD181)
   hydron + Phosphatidylserine (dioctadec-11-enoyl, n-C18:1) → CO2 + Phosphatidylethanolamine (dioctadec-11-enoyl, n-C18:1)  (cytosol)
   Genes: DLCMBDNF_04355

217. Cyclopropane fatty acid synthase (Phosphatidylethanolamine, n-C18:0) (__Ecoli_panGEMs__CFAS180E)
   2 (S)-S-adenosyl-L-methionine + Phosphatidylethanolamine (dioctadec-11-enoyl, n-C18:1) → 2 S-adenosyl-L-homocysteine zwitterion + Cyclopropane phosphatidylethanolamine (dioctadec-11,12-cyclo-anoyl, n-C18:0 cyclo) + 2 hydron  (cytosol)
   Genes: DLCMBDNF_02368

218. Enoyl-[acyl-carrier-protein] reductase (NADH) (n-C6:0) (__Ecoli_panGEMs__EAR60x)
   hydron + NADH(2-) + Trans-Hex-2-enoyl-[acyl-carrier protein] → Hexanoyl-ACP (n-C6:0ACP) + NAD(1-)  (cytosol)
   Genes: DLCMBDNF_02745

219. 2-dehydro-3-deoxy-D-gluconate:NAD+ 5-oxidoreductase (__Ecoli_panGEMs__R01542)
   2-dehydro-3-deoxy-D-gluconate + NAD(1-) → Ecoli_panGEMs__C04349 + hydron + NADH(2-)  (cytosol)
   Genes: DLCMBDNF_04305

220. Enoyl-[acyl-carrier-protein] reductase (NADH) (n-C8:0) (__Ecoli_panGEMs__EAR80x)
   hydron + NADH(2-) + Trans-Oct-2-enoyl-[acyl-carrier protein] → NAD(1-) + Octanoyl-ACP (n-C8:0ACP)  (cytosol)
   Genes: DLCMBDNF_02745

221. Lipoyl(octanoyl) transferase (__Ecoli_panGEMs__LIPOCT)
   hydron + Octanoyl-ACP (n-C8:0ACP) → Acyl carrier protein + Octanoate (protein bound)  (cytosol)
   Genes: DLCMBDNF_03440

222. NADH peroxidase (NADHPO), EC 1.11.1.1
   hydrogen peroxide + hydron + NADH(2-) → 2 H2O + NAD(1-)  (cytosol)
   Genes: DLCMBDNF_03463 and DLCMBDNF_03464

223. Pyruvate synthase (__Ecoli_panGEMs__POR5)
   coenzyme A(4-) + 2 Flavodoxin semi oxidized + pyruvate ⇌ acetyl-CoA(4-) + CO2 + 2 Flavodoxin reduced + hydron  (cytosol)
   Genes: (DLCMBDNF_02684 and DLCMBDNF_03388) or (DLCMBDNF_02684 and DLCMBDNF_00937)

224. 2C-methyl-D-erythritol 2,4 cyclodiphosphate dehydratase (__Ecoli_panGEMs__MECDPDH5)
   2-C-methyl-D-erythritol 2,4-cyclic diphosphate(2-) + 2 Flavodoxin reduced + hydron → 2 Flavodoxin semi oxidized + (2E)-4-hydroxy-3-methylbut-2-enyl diphosphate(3-) + H2O  (cytosol)
   Genes: (DLCMBDNF_01304 and DLCMBDNF_00937) or (DLCMBDNF_01304 and DLCMBDNF_03388)

225. Flavodoxin reductase (NADPH) (__Ecoli_panGEMs__FLDR2)
   2 Flavodoxin semi oxidized + NADPH(4-) → 2 Flavodoxin reduced + hydron + NADP(3-)  (cytosol)
   Genes: (DLCMBDNF_04672 and DLCMBDNF_00937) or (DLCMBDNF_04672 and DLCMBDNF_03388)

226. Ribonucleoside-triphosphate reductase (ATP) (flavodoxin) (__Ecoli_panGEMs__RNTR1c2)
   ATP(4-) + 2 Flavodoxin reduced + 2 hydron → dATP(4-) + 2 Flavodoxin semi oxidized + H2O  (cytosol)
   Genes: (DLCMBDNF_04672 and DLCMBDNF_03388 and DLCMBDNF_04274 and DLCMBDNF_04275) or (DLCMBDNF_04672 and DLCMBDNF_00937 and DLCMBDNF_04274 and DLCMBDNF_04275) or (DLCMBDNF_03388 and DLCMBDNF_04274) or (DLCMBDNF_00937 and DLCMBDNF_04274)

227. Ribonucleoside-triphosphate reductase (GTP) (flavodoxin) (__Ecoli_panGEMs__RNTR2c2)
   2 Flavodoxin reduced + GTP(4-) + 2 hydron → dGTP(4-) + 2 Flavodoxin semi oxidized + H2O  (cytosol)
   Genes: (DLCMBDNF_04672 and DLCMBDNF_00937 and DLCMBDNF_04274 and DLCMBDNF_04275) or (DLCMBDNF_00937 and DLCMBDNF_04274) or (DLCMBDNF_04672 and DLCMBDNF_03388 and DLCMBDNF_04274 and DLCMBDNF_04275) or (DLCMBDNF_03388 and DLCMBDNF_04274)